SRR9206150.asm1 (Gibbons-Lab/2021_microbiome_course_data): Fatty acid synthesis
Organism: an organism or community that the file does not name
4 reactions and 7 genes.
The model file names no subsystems; reactions are grouped by the subsystem or pathway that their identifiers have in BiGG, VMH, KEGG or MetaCyc, so a group may be only a fragment of its pathway.

1. Fatty acid biosynthesis (n-C14:1)
   Dodecanoyl-ACP (n-C12:0ACP) + 2 H+ + Malonyl-[acyl-carrier protein] + NADPH → Acyl carrier protein + CO2 + H2O + NADP+ + Cis-tetradec-7-enoyl-[acyl-carrier protein] (n-C14:1)  (cytosol)
   Genes: (k141_109_61 and k141_116_442 and k141_34_52 and k141_93_44 and k141_98_133) or (k141_109_61 and k141_116_442 and k141_90_276 and k141_93_44 and k141_98_133)

2. B-ketoacyl synthetase (octadecanoate), EC 2.3.1.41
   Acetyl-CoA + 23 H+ + 8 Malonyl CoA + 16 NADPH → 8 CO2 + 9 CoA + 7 H2O + 16 NADP+ + Octadecanoate (n-C18:0)  (cytosol)
   Genes: (k141_109_61 and k141_116_442 and k141_29_3 and k141_90_276) or (k141_109_61 and k141_116_442 and k141_29_3 and k141_90_276 and k141_98_133)

3. B-ketoacyl synthetase (n-C18:1)
   Acetyl-CoA + 22 H+ + 8 Malonyl CoA + 15 NADPH → 8 CO2 + 9 CoA + 7 H2O + 15 NADP+ + Octadecenoate (n-C18:1)  (cytosol)
   Genes: (k141_109_61 and k141_116_442 and k141_29_3 and k141_90_276) or (k141_109_61 and k141_116_442 and k141_29_3 and k141_90_276 and k141_98_133)

4. B-ketoacyl synthetase (n-C16:1)
   Acetyl-CoA + 19 H+ + 7 Malonyl CoA + 13 NADPH → 7 CO2 + 8 CoA + 6 H2O + Hexadecenoate (n-C16:1) + 13 NADP+  (cytosol)
   Genes: (k141_109_61 and k141_116_442 and k141_29_3 and k141_90_276) or (k141_109_61 and k141_116_442 and k141_29_3 and k141_90_276 and k141_98_133)

Genes: k141_109_61, k141_116_442, k141_34_52, k141_93_44, k141_98_133, k141_90_276, k141_29_3